Fatty acid elongation in Streptococcus pyogenes serotype M5 (strain Manfredo)
Subsystem of Path2Models BMID000000141236, a genome-scale metabolic model of Streptococcus pyogenes serotype M5 (strain Manfredo). It holds 2 reactions and 4 genes.
The model assigns no subsystems; reactions are grouped by the KEGG pathway of their KEGG reaction, so a group may be only a fragment of its pathway. Arrows are two-way because the pipeline did not curate directions.

reaction | equation | compartment | EC | gene rule | PMID
butanoyl-CoA:acetyl-CoA C-butanoyltransferase | CoA + 3-oxohexanoyl-CoA <=> acetyl-CoA(4-) + butanoyl-CoA | intracellular | 2.3.1.155, 2.3.1.16, 2.3.1.9 | SpyM50114 or SpyM50447 or SpyM51432 | -
Palmitoyl-CoA hydrolase | H2O + palmitoyl-CoA <=> H(+) + palmitate + CoA | intracellular | 3.1.2.2, 3.1.2.22 | SpyM51431 | -